Nucleotide salvage pathway in Bacteroides vulgatus ERR2230150
Subsystem of AGORA2 Bacteroides vulgatus ERR2230150, a genome-scale metabolic model of Bacteroides vulgatus ERR2230150, version 2.01. It holds 4 reactions and 3 genes.

1. Adenine Phosphoribosyltransferase, EC 2.4.2.7, 2.4.2.8
   Adenine + 5-Phospho-alpha-D-ribose 1-diphosphate → AMP + Diphosphate  (cytosol)
   Genes: ERR2230150.contigs.RAST.CDS.568

2. Guanine Phosphoribosyltransferase, EC 2.4.2.22, 2.4.2.7, 2.4.2.8
   Guanine + 5-Phospho-alpha-D-ribose 1-diphosphate → GMP + Diphosphate  (cytosol)
   Genes: ERR2230150.contigs.RAST.CDS.4775

3. Hypoxanthine Phosphoribosyltransferase (Hypoxanthine), EC 2.4.2.8
   Hypoxanthine + 5-Phospho-alpha-D-ribose 1-diphosphate → IMP + Diphosphate  (cytosol)
   Genes: ERR2230150.contigs.RAST.CDS.4775

4. uracil phosphoribosyltransferase, EC 2.4.2.9
   5-Phospho-alpha-D-ribose 1-diphosphate + uracil → Diphosphate + UMP  (cytosol)
   Genes: ERR2230150.contigs.RAST.CDS.4267 and unknown gene

Genes: ERR2230150.contigs.RAST.CDS.568, ERR2230150.contigs.RAST.CDS.4775, ERR2230150.contigs.RAST.CDS.4267